bin1 (pavan-kumar-s/community_modelling): anandamide biosynthesis I
Organism: an organism or community that the file does not name
111 reactions and 8 genes.

1. sn-Glycero-3-phosphocholine glycerophosphohydrolase (rxn00758_c0), EC 3.1.4.46
   H2O + Glycerophosphocholine => H+ + Choline + Glycerol-3-phosphate  (cytosol)
   Genes: NODE_1_111943_112983 or NODE_7_287188_286355

2. Acyl-CoA:sn-glycerol-3-phosphate 2-O-acyltransferase (rxn07173_c0), EC 2.3.1.15
   Glycerol-3-phosphate + Acyl-CoA => CoA + 2-Acyl-sn-glycerol 3-phosphate  (cytosol)
   Genes: NODE_2_530012_530599 or NODE_7_41924_39516

3. Acyl-CoA:2-acyl-sn-glycerol-3-phosphate O-acyltransferase (rxn06141_c0), EC 2.3.1.51
   Acyl-CoA + 2-Acyl-sn-glycerol 3-phosphate => H+ + CoA + 1,2-diacyl-sn-glycerol 3-phosphate  (cytosol)
   Genes: NODE_2_502499_501771

4. 1,2-Diacyl-sn-glycerol 3-phosphate phosphohydrolase (rxn06138_c0), EC 3.1.3.4
   H2O + 1,2-diacyl-sn-glycerol 3-phosphate => Phosphate + H+ + 1,2-Diacyl-sn-glycerol  (cytosol)
   Genes: NODE_1_671867_672616

5. CDP-choline:1,2-diacyl-sn-glycerol cholinephosphotransferase (rxn05971_c0), EC 2.7.8.2, 2.7.8.16
   CDPcholine + 1,2-Diacyl-sn-glycerol => H+ + CMP + Lecithin  (cytosol)

6. Phosphatidylcholine 2-acylhydrolase (rxn05965_c0), EC 3.1.1.4
   H2O + Lecithin <=> H+ + Carboxylic acid + 2-Lysolecithin  (cytosol)
   Genes: NODE_32_56561_57385 or NODE_43_31233_30364

7. Phosphatidylcholine 1-acylhydrolase (rxn05966_c0), EC 3.1.1.32
   H2O + Lecithin <=> H+ + Carboxylic acid + 3-Lysolecithin  (cytosol)
   Genes: NODE_32_56561_57385 or NODE_43_31233_30364

8. Phosphatidylethanolamine 1-acylhydrolase (rxn06089_c0), EC 3.1.1.32
   H2O + Phosphatidylethanolamine <=> H+ + Carboxylic acid + L-1-Lysophosphatidylethanolamine  (cytosol)
   Genes: NODE_32_56561_57385 or NODE_43_31233_30364

9. Plasmenylethanolamine 2-acylhydrolase (rxn07256_c0), EC 3.1.1.4
   H2O + Plasmenylethanolamine <=> H+ + Carboxylic acid + 1-Alkenylglycerophosphoethanolamine  (cytosol)
   Genes: NODE_32_56561_57385 or NODE_43_31233_30364

10. Plasmanylcholine 2-acylhydrolase (rxn07264_c0), EC 3.1.1.4
   H2O + 1-Radyl-2-acyl-sn-glycero-3-phosphocholine <=> H+ + Carboxylic acid + 1-Alkyl-sn-glycero-3-phosphocholine  (cytosol)
   Genes: NODE_32_56561_57385 or NODE_43_31233_30364

11. Plasmenylcholine 2-acylhydrolase (rxn11977_c0), EC 3.1.1.4
   H2O + Plasmenylcholine <=> H+ + Carboxylic acid + 1-Alkenylglycerophosphocholine  (cytosol)
   Genes: NODE_32_56561_57385 or NODE_43_31233_30364

12. Plasmenylcholine 2-acylhydrolase (rxn06312_c0), EC 3.1.1.4
   H2O + Plasmenylcholine <=> H+ + 1-Alkenylglycerophosphocholine + Alkanate  (cytosol)
   Genes: NODE_32_56561_57385 or NODE_43_31233_30364

13. Phosphatidylcholine 1-acylhydrolase (rxn15170_c0), EC 3.1.1.32
   3-Lysolecithin + Fatty acid => H2O + Lecithin  (cytosol)
   Genes: NODE_32_56561_57385 or NODE_43_31233_30364

14. CMP-N-trimethyl-2-aminoethylphosphonate:1,2-diacylglycerol cholinephosphotransferase (rxn06812_c0), EC 2.7.8.2, 2.7.8.16
   1,2-Diacyl-sn-glycerol + CMP-2-trimethylaminoethylphosphonate <=> H+ + CMP + Diacylglyceryl-2-trimethylaminoethylphosphonate  (cytosol)

15. glycerol-3-phosphate acyltransferase (C12:0) (rxn08546_c0), EC 2.3.1.15
   Glycerol-3-phosphate + Dodecanoyl-ACP => ACP + 1-dodecanoyl-sn-glycerol 3-phosphate  (cytosol)
   Genes: NODE_2_530012_530599 or NODE_7_41924_39516

16. 1-tetradecanoyl-sn-glycerol 3-phosphate O-acyltransferase (n-C14:0) (rxn08084_c0), EC 2.3.1.51
   H+ + Myristoyl-ACP + 1-tetradecanoyl-sn-glycerol 3-phosphate <=> ACP + 1,2-ditetradecanoyl-sn-glycerol 3-phosphate  (cytosol)
   Genes: NODE_2_502499_501771

17. glycerol-3-phosphate acyltransferase (C14:0) (rxn08547_c0), EC 2.3.1.15
   Glycerol-3-phosphate + Myristoyl-ACP <=> ACP + 1-tetradecanoyl-sn-glycerol 3-phosphate  (cytosol)
   Genes: NODE_2_530012_530599 or NODE_7_41924_39516

18. myristoyl-1-acylglycerol-3-phosphate O-acyltransferase (rxn10212_c0), EC 2.3.1.51
   H+ + Myristoyl-CoA + 1-tetradecanoyl-sn-glycerol 3-phosphate => CoA + 1,2-ditetradecanoyl-sn-glycerol 3-phosphate  (cytosol)
   Genes: NODE_2_502499_501771

19. Phosphatidate phosphatase (n-C14:0) (rxn09063_c0), EC 3.1.3.4
   H2O + 1,2-ditetradecanoyl-sn-glycerol 3-phosphate => Phosphate + H+ + 1,2-Diacyl-sn-glycerol ditetradecanoyl  (cytosol)
   Genes: NODE_1_671867_672616

20. Phospholipase A1 (phosphatidate, n-C14:0) (periplasm) (rxn09124_c0), EC 3.1.1.32
   H2O + 1,2-ditetradecanoyl-sn-glycerol 3-phosphate => H+ + Myristic acid + 2-tetradecanoyl-sn-glycerol 3-phosphate  (cytosol)
   Genes: NODE_32_56561_57385 or NODE_43_31233_30364

21. Phospholipase A2 (phosphatidate, n-C14:0) (periplasm) (rxn09145_c0), EC 3.1.1.4
   H2O + 1,2-ditetradecanoyl-sn-glycerol 3-phosphate => 2 H+ + Myristic acid + 1-tetradecanoyl-sn-glycerol 3-phosphate  (cytosol)
   Genes: NODE_32_56561_57385 or NODE_43_31233_30364

22. 1-tetradecanoyl-sn-glycerol 3-phosphate O-acyltransferase (n-C12:0) (rxn08083_c0), EC 2.3.1.51
   H+ + Dodecanoyl-ACP + 1-dodecanoyl-sn-glycerol 3-phosphate => ACP + 1,2-didodecanoyl-sn-glycerol 3-phosphate  (cytosol)
   Genes: NODE_2_502499_501771

23. Phosphatidate phosphatase (n-C12:0) (rxn09062_c0), EC 3.1.3.4
   H2O + 1,2-didodecanoyl-sn-glycerol 3-phosphate => Phosphate + H+ + 1,2-Diacyl-sn-glycerol didodecanoyl  (cytosol)
   Genes: NODE_1_671867_672616

24. Phospholipase A1 (phosphatidate, n-C12:0) (periplasm) (rxn09123_c0), EC 3.1.1.32
   H2O + 1,2-didodecanoyl-sn-glycerol 3-phosphate => H+ + ddca + 2-dodecanoyl-sn-glycerol 3-phosphate  (cytosol)
   Genes: NODE_32_56561_57385 or NODE_43_31233_30364

25. Phospholipase A2 (phosphatidate, n-C12:0) (periplasm) (rxn09144_c0), EC 3.1.1.4
   H2O + 1,2-didodecanoyl-sn-glycerol 3-phosphate => 2 H+ + ddca + 1-dodecanoyl-sn-glycerol 3-phosphate  (cytosol)
   Genes: NODE_32_56561_57385 or NODE_43_31233_30364

26. glycerol-3-phosphate acyltransferase (C14:1) (rxn08548_c0), EC 2.3.1.15
   H+ + Glycerol-3-phosphate + Tetradecenoyl-ACP => ACP + 1-tetradec-7-enoyl-sn-glycerol 3-phosphate  (cytosol)
   Genes: NODE_2_530012_530599 or NODE_7_41924_39516

27. 1-tetradec-7-enoyl-sn-glycerol 3-phosphate O-acyltransferase (n-C14:1) (rxn08085_c0), EC 2.3.1.51
   Tetradecenoyl-ACP + 1-tetradec-7-enoyl-sn-glycerol 3-phosphate => ACP + 1,2-ditetradec-7-enoyl-sn-glycerol 3-phosphate  (cytosol)
   Genes: NODE_2_502499_501771

28. Phosphatidate phosphatase (n-C14:1) (rxn09064_c0), EC 3.1.3.4
   H2O + 1,2-ditetradec-7-enoyl-sn-glycerol 3-phosphate => Phosphate + H+ + 1,2-Diacyl-sn-glycerol ditetradec-7-enoyl  (cytosol)
   Genes: NODE_1_671867_672616

29. Phospholipase A1 (phosphatidate, n-C14:1) (periplasm) (rxn09125_c0), EC 3.1.1.32
   H2O + 1,2-ditetradec-7-enoyl-sn-glycerol 3-phosphate => H+ + tetradecenoate + 2-tetradec-7-enoyl-sn-glycerol 3-phosphate  (cytosol)
   Genes: NODE_32_56561_57385 or NODE_43_31233_30364

30. Phospholipase A2 (phosphatidate, n-C14:1) (periplasm) (rxn09146_c0), EC 3.1.1.4
   H2O + 1,2-ditetradec-7-enoyl-sn-glycerol 3-phosphate => H+ + 1-tetradec-7-enoyl-sn-glycerol 3-phosphate + tetradecenoate  (cytosol)
   Genes: NODE_32_56561_57385 or NODE_43_31233_30364

31. glycerol-3-phosphate acyltransferase (C16:0) (rxn08549_c0), EC 2.3.1.15
   H+ + Glycerol-3-phosphate + Palmitoyl-ACP => ACP + 1-hexadecanoyl-sn-glycerol 3-phosphate  (cytosol)
   Genes: NODE_2_530012_530599 or NODE_7_41924_39516

32. 1-hexadecanoyl-sn-glycerol 3-phosphate O-acyltransferase (n-C16:0) (rxn08086_c0), EC 2.3.1.51
   Palmitoyl-ACP + 1-hexadecanoyl-sn-glycerol 3-phosphate => ACP + 1,2-dihexadecanoyl-sn-glycerol 3-phosphate  (cytosol)
   Genes: NODE_2_502499_501771

33. Phosphatidate phosphatase (n-C16:0) (rxn09065_c0), EC 3.1.3.4
   H2O + 1,2-dihexadecanoyl-sn-glycerol 3-phosphate => Phosphate + H+ + 1,2-Diacyl-sn-glycerol dihexadecanoyl  (cytosol)
   Genes: NODE_1_671867_672616

34. Phospholipase A1 (phosphatidate, n-C16:0) (periplasm) (rxn09126_c0), EC 3.1.1.32
   H2O + 1,2-dihexadecanoyl-sn-glycerol 3-phosphate => H+ + Palmitate + 2-hexadecanoyl-sn-glycerol 3-phosphate  (cytosol)
   Genes: NODE_32_56561_57385 or NODE_43_31233_30364

35. Phospholipase A2 (phosphatidate, n-C16:0) (periplasm) (rxn09147_c0), EC 3.1.1.4
   H2O + 1,2-dihexadecanoyl-sn-glycerol 3-phosphate => H+ + Palmitate + 1-hexadecanoyl-sn-glycerol 3-phosphate  (cytosol)
   Genes: NODE_32_56561_57385 or NODE_43_31233_30364

36. glycerol-3-phosphate: acyl-coa acyltransferase (16:0) (rxn10202_c0), EC 2.3.1.15
   CoA + 1-hexadecanoyl-sn-glycerol 3-phosphate => H+ + Glycerol-3-phosphate + Palmitoyl-CoA  (cytosol)
   Genes: NODE_2_530012_530599 or NODE_7_41924_39516

37. glycerol-3-phosphate acyltransferase (C16:1) (rxn08550_c0), EC 2.3.1.15
   H+ + Glycerol-3-phosphate + Hexadecenoyl-ACP => ACP + 1-hexadec-9-enoyl-sn-glycerol 3-phosphate  (cytosol)
   Genes: NODE_2_530012_530599 or NODE_7_41924_39516

38. 1-hexadec-7-enoyl-sn-glycerol 3-phosphate O-acyltransferase (n-C16:1) (rxn08087_c0), EC 2.3.1.51
   Hexadecenoyl-ACP + 1-hexadec-9-enoyl-sn-glycerol 3-phosphate => ACP + 1,2-dihexadec-9-enoyl-sn-glycerol 3-phosphate  (cytosol)
   Genes: NODE_2_502499_501771

39. Phosphatidate phosphatase (n-C16:1) (rxn09066_c0), EC 3.1.3.4
   H2O + 1,2-dihexadec-9-enoyl-sn-glycerol 3-phosphate => Phosphate + H+ + 1,2-Diacyl-sn-glycerol dihexadec-9-enoyl  (cytosol)
   Genes: NODE_1_671867_672616

40. Phospholipase A1 (phosphatidate, n-C16:1) (periplasm) (rxn09127_c0), EC 3.1.1.32
   H2O + 1,2-dihexadec-9-enoyl-sn-glycerol 3-phosphate => H+ + hexadecenoate + 2-hexadec-9-enoyl-sn-glycerol 3-phosphate  (cytosol)
   Genes: NODE_32_56561_57385 or NODE_43_31233_30364

41. Phospholipase A2 (phosphatidate, n-C16:1) (periplasm) (rxn09148_c0), EC 3.1.1.4
   H2O + 1,2-dihexadec-9-enoyl-sn-glycerol 3-phosphate => H+ + 1-hexadec-9-enoyl-sn-glycerol 3-phosphate + hexadecenoate  (cytosol)
   Genes: NODE_32_56561_57385 or NODE_43_31233_30364

42. glycerol-3-phosphate acyltransferase (C18:0) (rxn08551_c0), EC 2.3.1.15
   Glycerol-3-phosphate + Octadecanoyl-ACP => ACP + 1-octadecanoyl-sn-glycerol 3-phosphate  (cytosol)
   Genes: NODE_2_530012_530599 or NODE_7_41924_39516

43. 1-octadecanoyl-sn-glycerol 3-phosphate O-acyltransferase (n-C18:0) (rxn08088_c0), EC 2.3.1.51
   H+ + Octadecanoyl-ACP + 1-octadecanoyl-sn-glycerol 3-phosphate => ACP + 1,2-dioctadecanoyl-sn-glycerol 3-phosphate  (cytosol)
   Genes: NODE_2_502499_501771

44. Phosphatidate phosphatase (n-C18:0) (rxn09067_c0), EC 3.1.3.4
   H2O + 1,2-dioctadecanoyl-sn-glycerol 3-phosphate => Phosphate + H+ + 1,2-Diacyl-sn-glycerol dioctadecanoyl  (cytosol)
   Genes: NODE_1_671867_672616

45. Phospholipase A1 (phosphatidate, n-C18:0) (periplasm) (rxn09128_c0), EC 3.1.1.32
   H2O + 1,2-dioctadecanoyl-sn-glycerol 3-phosphate => H+ + ocdca + 2-octadecanoyl-sn-glycerol 3-phosphate  (cytosol)
   Genes: NODE_32_56561_57385 or NODE_43_31233_30364

46. Phospholipase A2 (phosphatidate, n-C18:0) (periplasm) (rxn09149_c0), EC 3.1.1.4
   H2O + 1,2-dioctadecanoyl-sn-glycerol 3-phosphate => 2 H+ + 1-octadecanoyl-sn-glycerol 3-phosphate + ocdca  (cytosol)
   Genes: NODE_32_56561_57385 or NODE_43_31233_30364

47. stearoyl-1-acylglycerol-3-phosphate O-acyltransferase (rxn10213_c0), EC 2.3.1.51
   H+ + strcoa + 1-octadecanoyl-sn-glycerol 3-phosphate => CoA + 1,2-dioctadecanoyl-sn-glycerol 3-phosphate  (cytosol)
   Genes: NODE_2_502499_501771

48. glycerol-3-phosphate acyltransferase (C18:1) (rxn08552_c0), EC 2.3.1.15
   H+ + Glycerol-3-phosphate + Octadecenoyl-ACP => ACP + 1-octadec-11-enoyl-sn-glycerol 3-phosphate  (cytosol)
   Genes: NODE_2_530012_530599 or NODE_7_41924_39516

49. 1-octadec-7-enoyl-sn-glycerol 3-phosphate O-acyltransferase (n-C18:1) (rxn08089_c0), EC 2.3.1.51
   Octadecenoyl-ACP + 1-octadec-11-enoyl-sn-glycerol 3-phosphate => ACP + 1,2-dioctadec-11-enoyl-sn-glycerol 3-phosphate  (cytosol)
   Genes: NODE_2_502499_501771

50. Phosphatidate phosphatase (n-C18:1) (rxn09068_c0), EC 3.1.3.4
   H2O + 1,2-dioctadec-11-enoyl-sn-glycerol 3-phosphate => Phosphate + H+ + 1,2-Diacyl-sn-glycerol dioctadec-11-enoyl  (cytosol)
   Genes: NODE_1_671867_672616

51. Phospholipase A1 (phosphatidate, n-C18:1) (periplasm) (rxn09129_c0), EC 3.1.1.32
   H2O + 1,2-dioctadec-11-enoyl-sn-glycerol 3-phosphate => H+ + octadecenoate + 2-octadec-11-enoyl-sn-glycerol 3-phosphate  (cytosol)
   Genes: NODE_32_56561_57385 or NODE_43_31233_30364

52. Phospholipase A2 (phosphatidate, n-C18:1) (periplasm) (rxn09150_c0), EC 3.1.1.4
   H2O + 1,2-dioctadec-11-enoyl-sn-glycerol 3-phosphate => H+ + 1-octadec-11-enoyl-sn-glycerol 3-phosphate + octadecenoate  (cytosol)
   Genes: NODE_32_56561_57385 or NODE_43_31233_30364

53. myristoyl-glycerol-3-phosphate O-acyltransferase (rxn10203_c0), EC 2.3.1.15
   Glycerol-3-phosphate + Myristoyl-CoA => CoA + 1-tetradecanoyl-sn-glycerol 3-phosphate  (cytosol)
   Genes: NODE_2_530012_530599 or NODE_7_41924_39516

54. acyl-CoA:sn-glycerol-3-phosphate 1-O-acyltransferase (rxn10204_c0), EC 2.3.1.15
   Glycerol-3-phosphate + strcoa => CoA + 1-octadecanoyl-sn-glycerol 3-phosphate  (cytosol)
   Genes: NODE_2_530012_530599 or NODE_7_41924_39516

55. isoheptadecanoyl-glycerol-3-phosphate O-acyltransferase (rxn10205_c0), EC 2.3.1.15
   Glycerol-3-phosphate + fa11coa => CoA + 1-isoheptadecanoyl-sn-glycerol 3-phosphate  (cytosol)
   Genes: NODE_2_530012_530599 or NODE_7_41924_39516

56. isoheptadecanoyl-1-acylglycerol-3-phosphate O-acyltransferase (rxn10214_c0), EC 2.3.1.51
   fa11coa + 1-isoheptadecanoyl-sn-glycerol 3-phosphate => H+ + CoA + 1,2-diisoheptadecanoyl-sn-glycerol 3-phosphate  (cytosol)
   Genes: NODE_2_502499_501771

57. isoheptadecanoyl-phosphatidic acid phosphatase (rxn10238_c0), EC 3.1.3.4
   H2O + 1,2-diisoheptadecanoyl-sn-glycerol 3-phosphate => Phosphate + H+ + 1,2-Diisoheptadecanoyl-sn-glycerol  (cytosol)
   Genes: NODE_1_671867_672616

58. anteisoheptadecanoyl-glycerol-3-phosphate O-acyltransferase (rxn10206_c0), EC 2.3.1.15
   Glycerol-3-phosphate + fa12coa => CoA + 1-anteisoheptadecanoyl-sn-glycerol 3-phosphate  (cytosol)
   Genes: NODE_2_530012_530599 or NODE_7_41924_39516

59. anteisoheptadecanoyl-1-acylglycerol-3-phosphate O-acyltransferase (rxn10215_c0), EC 2.3.1.51
   fa12coa + 1-anteisoheptadecanoyl-sn-glycerol 3-phosphate => H+ + CoA + 1,2-dianteisoheptadecanoyl-sn-glycerol 3-phosphate  (cytosol)
   Genes: NODE_2_502499_501771

60. anteisoheptadecanoyl-phosphatidic acid phosphatase (rxn10239_c0), EC 3.1.3.4
   H2O + 1,2-dianteisoheptadecanoyl-sn-glycerol 3-phosphate => Phosphate + H+ + 1,2-Dianteisoheptadecanoyl-sn-glycerol  (cytosol)
   Genes: NODE_1_671867_672616

61. isotetradecanoyl-glycerol-3-phosphate O-acyltransferase (rxn10207_c0), EC 2.3.1.15
   Glycerol-3-phosphate + fa1coa => CoA + 1-isotetradecanoyl-sn-glycerol 3-phosphate  (cytosol)
   Genes: NODE_2_530012_530599 or NODE_7_41924_39516

62. isotetradecanoyl-1-acylglycerol-3-phosphate O-acyltransferase (rxn10216_c0), EC 2.3.1.51
   fa1coa + 1-isotetradecanoyl-sn-glycerol 3-phosphate => H+ + CoA + 1,2-diisotetradecanoyl-sn-glycerol 3-phosphate  (cytosol)
   Genes: NODE_2_502499_501771

63. isotetradecanoyl-phosphatidic acid phosphatase (rxn10240_c0), EC 3.1.3.4
   H2O + 1,2-diisotetradecanoyl-sn-glycerol 3-phosphate => Phosphate + H+ + 1,2-Diisotetradecanoyl-sn-glycerol  (cytosol)
   Genes: NODE_1_671867_672616

64. isopentadecanoyl-glycerol-3-phosphate O-acyltransferase (rxn10208_c0), EC 2.3.1.15
   Glycerol-3-phosphate + fa3coa => CoA + 1-isopentadecanoyl-sn-glycerol 3-phosphate  (cytosol)
   Genes: NODE_2_530012_530599 or NODE_7_41924_39516

65. isopentadecanoyl-1-acylglycerol-3-phosphate O-acyltransferase (rxn10217_c0), EC 2.3.1.51
   fa3coa + 1-isopentadecanoyl-sn-glycerol 3-phosphate => H+ + CoA + 1,2-diisopentadecanoyl-sn-glycerol 3-phosphate  (cytosol)
   Genes: NODE_2_502499_501771

66. isopentadecanoyl-phosphatidic acid phosphatase (rxn10241_c0), EC 3.1.3.4
   H2O + 1,2-diisopentadecanoyl-sn-glycerol 3-phosphate => Phosphate + H+ + 1,2-Diisopentadecanoyl-sn-glycerol  (cytosol)
   Genes: NODE_1_671867_672616

67. anteisopentadecanoyl-glycerol-3-phosphate O-acyltransferase (rxn10209_c0), EC 2.3.1.15
   Glycerol-3-phosphate + fa4coa => CoA + 1-anteisopentadecanoyl-sn-glycerol 3-phosphate  (cytosol)
   Genes: NODE_2_530012_530599 or NODE_7_41924_39516

68. anteisopentadecanoyl-1-acylglycerol-3-phosphate O-acyltransferase (rxn10218_c0), EC 2.3.1.51
   fa4coa + 1-anteisopentadecanoyl-sn-glycerol 3-phosphate => H+ + CoA + 1,2-dianteisopentadecanoyl-sn-glycerol 3-phosphate  (cytosol)
   Genes: NODE_2_502499_501771

69. anteisopentadecanoyl-phosphatidic acid phosphatase (rxn10242_c0), EC 3.1.3.4
   H2O + 1,2-dianteisopentadecanoyl-sn-glycerol 3-phosphate => Phosphate + H+ + 1,2-Dianteisopentadecanoyl-sn-glycerol  (cytosol)
   Genes: NODE_1_671867_672616

70. isohexadecanoyl-glycerol-3-phosphate O-acyltransferase (rxn10210_c0), EC 2.3.1.15
   Glycerol-3-phosphate + fa6coa => CoA + 1-isohexadecanoyl-sn-glycerol 3-phosphate  (cytosol)
   Genes: NODE_2_530012_530599 or NODE_7_41924_39516

71. isohexadecanoyl-1-acylglycerol-3-phosphate O-acyltransferase (rxn10219_c0), EC 2.3.1.51
   fa6coa + 1-isohexadecanoyl-sn-glycerol 3-phosphate => H+ + CoA + 1,2-diisohexadecanoyl-sn-glycerol 3-phosphate  (cytosol)
   Genes: NODE_2_502499_501771

72. isohexadecanoyl-phosphatidic acid phosphatase (rxn10243_c0), EC 3.1.3.4
   H2O + 1,2-diisohexadecanoyl-sn-glycerol 3-phosphate => Phosphate + H+ + 1,2-Diisohexadecanoyl-sn-glycerol  (cytosol)
   Genes: NODE_1_671867_672616

73. palmitoyl-1-acylglycerol-3-phosphate O-acyltransferase (rxn10211_c0), EC 2.3.1.51
   Palmitoyl-CoA + 1-hexadecanoyl-sn-glycerol 3-phosphate => CoA + 1,2-dihexadecanoyl-sn-glycerol 3-phosphate  (cytosol)
   Genes: NODE_2_502499_501771

74. 1-(sn-glycero-3-phospho)-1D-myo-inositol glycerophosphohydrolase (rxn00889_c0), EC 3.1.4.46
   H2O + sn-glycero-3-Phospho-1-inositol => H+ + Glycerol-3-phosphate + L-Inositol  (cytosol)
   Genes: NODE_7_287188_286355

75. sn-Glycero-3-phosphoethanolamine glycerophosphohydrolase (rxn01073_c0), EC 3.1.4.46
   H2O + Glycerophosphoethanolamine => H+ + Glycerol-3-phosphate + Aminoethanol  (cytosol)
   Genes: NODE_1_111943_112983 or NODE_7_287188_286355

76. 3-sn-phosphatidate phosphohydrolase (rxn04376_c0), EC 3.1.3.4
   H2O + Sphinganine 1-phosphate => Phosphate + Sphinganine  (cytosol)
   Genes: NODE_1_671867_672616

77. 3-sn-phosphatidate phosphohydrolase (rxn04377_c0), EC 3.1.3.4
   H2O + Sphingosine 1-phosphate => Phosphate + H+ + Sphingoid  (cytosol)
   Genes: NODE_1_671867_672616

78. 3-sn-phosphatidate phosphohydrolase (rxn04378_c0), EC 3.1.3.4
   H2O + Ceramide phosphate => Phosphate + H+ + Ceramide  (cytosol)
   Genes: NODE_1_671867_672616

79. 1-Alkyl-2-acyl-sn-glycero-3-phosphate phosphohydrolase (rxn06610_c0), EC 3.1.3.4
   H2O + 2-Acyl-1-alkyl-sn-glycero-3-phosphate => Phosphate + H+ + 1-Alkyl-2-acylglycerol  (cytosol)
   Genes: NODE_1_671867_672616

80. rxn07266 (rxn07266_c0), EC 2.7.8.2, 2.7.8.16
   CDPcholine + 1-Alkyl-2-acylglycerol <=> H+ + CMP + 1-Radyl-2-acyl-sn-glycero-3-phosphocholine  (cytosol)

81. CDP-choline:1-alkyl-2-acetylglycerol cholinephosphotransferase (rxn06652_c0), EC 2.7.8.2, 2.7.8.16
   CDPcholine + 1-Alkyl-2-acetyl-sn-glycerol <=> H+ + CMP + 2-Acetyl-1-alkyl-sn-glycero-3-phosphocholine  (cytosol)

82. Glycerophosphodiester phosphodiesterase (Glycerophosphoserine) (rxn08668_c0), EC 3.1.4.46
   H2O + Glycerophosphoserine => H+ + L-Serine + Glycerol-3-phosphate  (cytosol)
   Genes: NODE_7_287188_286355

83. Glycerophosphodiester phosphodiesterase (Glycerophosphoglycerol) (rxn08669_c0), EC 3.1.4.46
   H2O + Glycerophosphoglycerol => H+ + Glycerol-3-phosphate + Glycerol  (cytosol)
   Genes: NODE_7_287188_286355

84. Phospholipase A1 (phosphatidylethanolamine, n-C12:0) (periplasm) (rxn09130_c0), EC 3.1.1.32
   H2O + phosphatidylethanolamine didodecanoyl => H+ + ddca + 2-Acyl-sn-glycero-3-phosphoethanolamine dodecanoyl  (cytosol)
   Genes: NODE_32_56561_57385 or NODE_43_31233_30364

85. Phospholipase A1 (phosphatidylethanolamine, n-C14:0) (periplasm) (rxn09131_c0), EC 3.1.1.32
   H2O + phosphatidylethanolamine ditetradecanoyl => H+ + Myristic acid + 2-Acyl-sn-glycero-3-phosphoethanolamine tetradecanoyl  (cytosol)
   Genes: NODE_32_56561_57385 or NODE_43_31233_30364

86. Phospholipase A1 (phosphatidylethanolamine, n-C14:1) (periplasm) (rxn09132_c0), EC 3.1.1.32
   H2O + phosphatidylethanolamine ditetradec-7-enoyl => H+ + tetradecenoate + 2-Acyl-sn-glycero-3-phosphoethanolamine tetradec-7-enoyl  (cytosol)
   Genes: NODE_32_56561_57385 or NODE_43_31233_30364

87. Phospholipase A1 (phosphatidylethanolamine, n-C16:0) (periplasm) (rxn09133_c0), EC 3.1.1.32
   H2O + phosphatidylethanolamine dihexadecanoyl => H+ + Palmitate + 2-Acyl-sn-glycero-3-phosphoethanolamine (n-C16:0)  (cytosol)
   Genes: NODE_32_56561_57385 or NODE_43_31233_30364

88. Phospholipase A1 (phosphatidylethanolamine, n-C16:1) (periplasm) (rxn09134_c0), EC 3.1.1.32
   H2O + phosphatidylethanolamine dihexadec-9enoyl => H+ + hexadecenoate + 2-Acyl-sn-glycero-3-phosphoethanolamine hexadec-9-enoyl  (cytosol)
   Genes: NODE_32_56561_57385 or NODE_43_31233_30364

89. Phospholipase A1 (phosphatidylethanolamine, n-C18:0) (periplasm) (rxn09135_c0), EC 3.1.1.32
   H2O + phosphatidylethanolamine dioctadecanoyl => H+ + ocdca + 2-Acyl-sn-glycero-3-phosphoethanolamine (n-C18:0)  (cytosol)
   Genes: NODE_32_56561_57385 or NODE_43_31233_30364

90. Phospholipase A1 (phosphatidylethanolamine, n-C18:1) (periplasm) (rxn09136_c0), EC 3.1.1.32
   H2O + phosphatidylethanolamine dioctadec-11-enoyl => H+ + octadecenoate + 2-Acyl-sn-glycero-3-phosphoethanolamine octadec-11-enoyl  (cytosol)
   Genes: NODE_32_56561_57385 or NODE_43_31233_30364

91. Phospholipase A1 (phosphatidylglycerol, n-C12:0) (periplasm) (rxn09137_c0), EC 3.1.1.32
   H2O + Phosphatidylglycerol didodecanoyl => H+ + ddca + 2-Acyl-sn-glycero-3-phosphoglycerol dodecanoyl  (cytosol)
   Genes: NODE_32_56561_57385 or NODE_43_31233_30364

92. Phospholipase A1 (phosphatidylglycerol, n-C14:0) (periplasm) (rxn09138_c0), EC 3.1.1.32
   H2O + Phosphatidylglycerol ditetradecanoyl => H+ + Myristic acid + 2-Acyl-sn-glycero-3-phosphoglycerol tetradecanoyl  (cytosol)
   Genes: NODE_32_56561_57385 or NODE_43_31233_30364

93. Phospholipase A1 (phosphatidylglycerol, n-C14:1) (periplasm) (rxn09139_c0), EC 3.1.1.32
   H2O + Phosphatidylglycerol ditetradec-7-enoyl => H+ + tetradecenoate + 2-Acyl-sn-glycero-3-phosphoglycerol tetradec-7-enoyl  (cytosol)
   Genes: NODE_32_56561_57385 or NODE_43_31233_30364

94. Phospholipase A1 (phosphatidylglycerol, n-C16:0) (periplasm) (rxn09140_c0), EC 3.1.1.32
   H2O + Phosphatidylglycerol dihexadecanoyl => H+ + Palmitate + 2-Acyl-sn-glycero-3-phosphoglycerol hexadecanoyl  (cytosol)
   Genes: NODE_32_56561_57385 or NODE_43_31233_30364

95. Phospholipase A1 (phosphatidylglycerol, n-C16:1) (periplasm) (rxn09141_c0), EC 3.1.1.32
   H2O + Phosphatidylglycerol dihexadec-9-enoyl => H+ + hexadecenoate + 2-Acyl-sn-glycero-3-phosphoglycerol hexadec-9-enoyl  (cytosol)
   Genes: NODE_32_56561_57385 or NODE_43_31233_30364

96. Phospholipase A1 (phosphatidylglycerol, n-C18:0) (periplasm) (rxn09142_c0), EC 3.1.1.32
   H2O + Phosphatidylglycerol dioctadecanoyl => H+ + ocdca + 2-Acyl-sn-glycero-3-phosphoglycerol octadecanoyl  (cytosol)
   Genes: NODE_32_56561_57385 or NODE_43_31233_30364

97. Phospholipase A1 (phosphatidylglycerol, n-C18:1) (periplasm) (rxn09143_c0), EC 3.1.1.32
   H2O + Phosphatidylglycerol dioctadec-11-enoyl => H+ + octadecenoate + 2-Acyl-sn-glycero-3-phosphoglycerol octadec-11-enoyl  (cytosol)
   Genes: NODE_32_56561_57385 or NODE_43_31233_30364

98. Phospholipase A2 (phosphatidylethanolamine, n-C12:0) (periplasm) (rxn09151_c0), EC 3.1.1.4
   H2O + phosphatidylethanolamine didodecanoyl => H+ + ddca + 1-Acyl-sn-glycero-3-phosphoethanolamine dodecanoyl  (cytosol)
   Genes: NODE_32_56561_57385 or NODE_43_31233_30364

99. Phospholipase A2 (phosphatidylethanolamine, n-C14:0) (periplasm) (rxn09152_c0), EC 3.1.1.4
   H2O + phosphatidylethanolamine ditetradecanoyl => H+ + Myristic acid + 1-Acyl-sn-glycero-3-phosphoethanolamine tetradecanoyl  (cytosol)
   Genes: NODE_32_56561_57385 or NODE_43_31233_30364

100. Phospholipase A2 (phosphatidylethanolamine, n-C14:1) (periplasm) (rxn09153_c0), EC 3.1.1.4
   H2O + phosphatidylethanolamine ditetradec-7-enoyl => H+ + tetradecenoate + 1-Acyl-sn-glycero-3-phosphoethanolamine tetradec-7-enoyl  (cytosol)
   Genes: NODE_32_56561_57385 or NODE_43_31233_30364

101. Phospholipase A2 (phosphatidylethanolamine, n-C16:0) (periplasm) (rxn09154_c0), EC 3.1.1.4
   H2O + phosphatidylethanolamine dihexadecanoyl => H+ + Palmitate + 1-Acyl-sn-glycero-3-phosphoethanolamine hexadecanoyl  (cytosol)
   Genes: NODE_32_56561_57385 or NODE_43_31233_30364

102. Phospholipase A2 (phosphatidylethanolamine, n-C16:1) (periplasm) (rxn09155_c0), EC 3.1.1.4
   H2O + phosphatidylethanolamine dihexadec-9enoyl => H+ + hexadecenoate + 1-Acyl-sn-glycero-3-phosphoethanolamine hexadec-9-enoyl  (cytosol)
   Genes: NODE_32_56561_57385 or NODE_43_31233_30364

103. Phospholipase A2 (phosphatidylethanolamine, n-C18:1) (periplasm) (rxn09157_c0), EC 3.1.1.4
   H2O + phosphatidylethanolamine dioctadec-11-enoyl => H+ + octadecenoate + L-2-Lysophosphatidylethanolamine  (cytosol)
   Genes: NODE_32_56561_57385 or NODE_43_31233_30364

104. Phospholipase A2 (phosphatidylglycerol, n-C12:0) (periplasm) (rxn09158_c0), EC 3.1.1.4
   H2O + Phosphatidylglycerol didodecanoyl => H+ + ddca + 1-Acyl-sn-glycero-3-phosphoglycerol dodecanoyl  (cytosol)
   Genes: NODE_32_56561_57385 or NODE_43_31233_30364

105. Phospholipase A2 (phosphatidylglycerol, n-C14:0) (periplasm) (rxn09159_c0), EC 3.1.1.4
   H2O + Phosphatidylglycerol ditetradecanoyl => H+ + Myristic acid + 1-Acyl-sn-glycero-3-phosphoglycerol tetradecanoyl  (cytosol)
   Genes: NODE_32_56561_57385 or NODE_43_31233_30364

106. Phospholipase A2 (phosphatidylglycerol, n-C14:1) (periplasm) (rxn09160_c0), EC 3.1.1.4
   H2O + Phosphatidylglycerol ditetradec-7-enoyl => H+ + tetradecenoate + 1-Acyl-sn-glycero-3-phosphoglycerol tetradec-7-enoyl  (cytosol)
   Genes: NODE_32_56561_57385 or NODE_43_31233_30364

107. Phospholipase A2 (phosphatidylglycerol, n-C16:0) (periplasm) (rxn09161_c0), EC 3.1.1.4
   H2O + Phosphatidylglycerol dihexadecanoyl => H+ + Palmitate + 1-Acyl-sn-glycero-3-phosphoglycerol hexadecanoyl  (cytosol)
   Genes: NODE_32_56561_57385 or NODE_43_31233_30364

108. Phospholipase A2 (phosphatidylglycerol, n-C16:1) (periplasm) (rxn09162_c0), EC 3.1.1.4
   H2O + Phosphatidylglycerol dihexadec-9-enoyl => H+ + hexadecenoate + 1-Acyl-sn-glycero-3-phosphoglycerol hexadec-9-enoyl  (cytosol)
   Genes: NODE_32_56561_57385 or NODE_43_31233_30364

109. Phospholipase A2 (phosphatidylglycerol, n-C18:0) (periplasm) (rxn09163_c0), EC 3.1.1.4
   H2O + Phosphatidylglycerol dioctadecanoyl => H+ + ocdca + 1-Acyl-sn-glycero-3-phosphoglycerol octadecanoyl  (cytosol)
   Genes: NODE_32_56561_57385 or NODE_43_31233_30364

110. Phospholipase A2 (phosphatidylglycerol, n-C18:1) (periplasm) (rxn09164_c0), EC 3.1.1.4
   H2O + Phosphatidylglycerol dioctadec-11-enoyl => H+ + octadecenoate + 1-Acyl-sn-glycero-3-phosphoglycerol octadec-11-enoyl  (cytosol)
   Genes: NODE_32_56561_57385 or NODE_43_31233_30364

111. phosphatidate phosphatase (rxn20572_c0), EC 3.1.3.4
   H2O + (2R)-2,3-bis(hexadecanoyloxy)propyl phosphate => Phosphate + (2S)-3-hydroxypropane-1,2-diyl dihexadecanoate  (cytosol)
   Genes: NODE_1_671867_672616